Cardiolipin Biosynthesis CL(16:0/22:6(4Z,7Z,10Z,13Z,16Z,19Z)/22:6(4Z,7Z,10Z,13Z,16Z,19Z)/18:2(9Z,12Z)) (SMP0027485, PW028362)

Organism: Homo sapiens
Category: Metabolite Pathway / Metabolic

Description
Cardiolipin (CL) is an important component of the inner mitochondrial membrane where it constitutes about 20% of the total lipid composition. It is essential for the optimal function of numerous enzymes that are involved in mitochondrial energy metabolism. (Wikipedia) Cardiolipin biosynthesis occurs mainly in the mitochondria, but there also exists an alternative synthesis route for CDP-diacylglycerol that takes place in the endoplasmic reticulum. This second route may supplement this pathway. All membrane-localized enzymes are coloured dark green in the image. First, dihydroxyacetone phosphate (or glycerone phosphate) from glycolysis is used by the cytosolic enzyme glycerol-3-phosphate dehydrogenase [NAD(+)] to synthesize sn-glycerol 3-phosphate. Second, the mitochondrial outer membrane enzyme glycerol-3-phosphate acyltransferase esterifies an acyl-group to the sn-1 position of sn-glycerol 3-phosphate to form 1-acyl-sn-glycerol 3-phosphate (lysophosphatidic acid or LPA). Third, the enzyme 1-acyl-sn-glycerol-3-phosphate acyltransferase converts LPA into phosphatidic acid (PA or 1,2-diacyl-sn-glycerol 3-phosphate) by esterifying an acyl-group to the sn-2 position of the glycerol backbone. PA is then transferred to the inner mitochondrial membrane to continue cardiolipin synthesis. Fourth, magnesium-dependent phosphatidate cytidylyltransferase catalyzes the conversion of PA into CDP-diacylglycerol. Fifth, CDP-diacylglycerol--glycerol-3-phosphate 3-phosphatidyltransferase synthesizes phosphatidylglycerophosphate (PGP). Sixth, phosphatidylglycerophosphatase and protein-tyrosine phosphatase dephosphorylates PGP to form phosphatidylglycerol (PG). Last, cardiolipin synthase catalyzes the synthesis of cardiolipin by transferring a phosphatidyl group from a second CDP-diacylglycerol to PG. It requires a divalent metal cation cofactor.

Proteins
Phosphatidate cytidylyltransferase 2 (CDS2, O95674); Cardiolipin synthase (CRLS1, Q9UJA2); CDP-diacylglycerol--glycerol-3-phosphate 3-phosphatidyltransferase, mitochondrial (PGS1, Q32NB8); Glycerol-3-phosphate acyltransferase 1, mitochondrial (GPAM, Q9HCL2); Glycerol-3-phosphate dehydrogenase [NAD(+)], cytoplasmic (GPD1, P21695); Phosphatidylglycerophosphatase and protein-tyrosine phosphatase 1 (PTPMT1, Q8WUK0); 1-acyl-sn-glycerol-3-phosphate acyltransferase epsilon (AGPAT5, Q9NUQ2)

Metabolites
CDP-DG(16:0/22:6(4Z,7Z,10Z,13Z,16Z,19Z)); CDP-DG(22:6(4Z,7Z,10Z,13Z,16Z,19Z)/18:2(9Z,12Z)); CL(16:0/22:6(4Z,7Z,10Z,13Z,16Z,19Z)/22:6(4Z,7Z,10Z,13Z,16Z,19Z)/18:2(9Z,12Z)); Coenzyme A; Cytidine monophosphate; Cytidine triphosphate; Dihydroxyacetone phosphate; Docosahexaenoyl-CoA; Glycerol 3-phosphate; Hydrogen Ion; LPA(16:0/0:0); NAD; NADH; PA(16:0/22:6(4Z,7Z,10Z,13Z,16Z,19Z)); PG(16:0/22:6(4Z,7Z,10Z,13Z,16Z,19Z)); PGP(16:0/22:6(4Z,7Z,10Z,13Z,16Z,19Z)); Palmityl-CoA; Phosphate; Pyrophosphate; Water

Reactions
1. NADH + Dihydroxyacetone phosphate + Hydrogen Ion => NAD + Glycerol 3-phosphate; catalysed by Glycerol-3-phosphate dehydrogenase [NAD(+)], cytoplasmic (GPD1)
2. Palmityl-CoA + Glycerol 3-phosphate => Coenzyme A + LPA(16:0/0:0); catalysed by Glycerol-3-phosphate acyltransferase 1, mitochondrial (GPAM)
3. Docosahexaenoyl-CoA + LPA(16:0/0:0) => Coenzyme A + PA(16:0/22:6(4Z,7Z,10Z,13Z,16Z,19Z)); catalysed by 1-acyl-sn-glycerol-3-phosphate acyltransferase epsilon (AGPAT5)
4. Cytidine triphosphate + PA(16:0/22:6(4Z,7Z,10Z,13Z,16Z,19Z)) => CDP-DG(16:0/22:6(4Z,7Z,10Z,13Z,16Z,19Z)) + Pyrophosphate; catalysed by Phosphatidate cytidylyltransferase 2 (CDS2); EC 2.7.7.41
5. CDP-DG(16:0/22:6(4Z,7Z,10Z,13Z,16Z,19Z)) + Glycerol 3-phosphate => Cytidine monophosphate + PGP(16:0/22:6(4Z,7Z,10Z,13Z,16Z,19Z)); catalysed by CDP-diacylglycerol--glycerol-3-phosphate 3-phosphatidyltransferase, mitochondrial (PGS1); EC 2.7.8.5
6. Water + PGP(16:0/22:6(4Z,7Z,10Z,13Z,16Z,19Z)) => PG(16:0/22:6(4Z,7Z,10Z,13Z,16Z,19Z)) + Phosphate; catalysed by Phosphatidylglycerophosphatase and protein-tyrosine phosphatase 1 (PTPMT1)
7. CDP-DG(22:6(4Z,7Z,10Z,13Z,16Z,19Z)/18:2(9Z,12Z)) + PG(16:0/22:6(4Z,7Z,10Z,13Z,16Z,19Z)) => Cytidine monophosphate + CL(16:0/22:6(4Z,7Z,10Z,13Z,16Z,19Z)/22:6(4Z,7Z,10Z,13Z,16Z,19Z)/18:2(9Z,12Z)); catalysed by Cardiolipin synthase (CRLS1)

Linked pathways
Glycolysis via Dihydroxyacetone phosphate

References
PMID 16678169, PMID 21173190, PMID 22409430, PMID 18238778, PMID 16460752, PMID 24549054, PMID 7772607, PMID 14702039, PMID 17974005